One subsystem of SRR9220806.asm1 (Gibbons-Lab/2021_microbiome_course_data), a genome-scale metabolic model of an organism or community that the file does not name: 153 reactions and 119 genes.
The model file names no subsystems; reactions are grouped by the subsystem or pathway that their identifiers have in BiGG, VMH, KEGG or MetaCyc, so a group may be only a fragment of its pathway.

1. 2 Phosphoglycolate transport inout via proton symport
   2-Phosphoglycolate [extracellular space] + H+ [extracellular space] <=> 2-Phosphoglycolate [cytosol] + H+ [cytosol]

2. 3 methylbutanoic acid transport H symport
   3 methylbutanoic acid [cytosol] + H+ [cytosol] <=> 3 methylbutanoic acid [extracellular space] + H+ [extracellular space]

3. MNXR68734
   4-Hydroxy-benzyl alcohol [extracellular space] <=> 4-Hydroxy-benzyl alcohol [cytosol]

4. Trans-4-Hydroxy-L-proline transport (transport mechanism unknown - evidence from biolog data)
   Trans 4 Hydroxy L proline [extracellular space] <=> Trans 4 Hydroxy L proline [cytosol]

5. Acetoacetate transport (transport mechanism unknown - evidence from biolog data)
   Acetoacetate [extracellular space] <=> Acetoacetate [cytosol]

6. N-Acetyl-D-glucosamine transport via PEP:Pyr PTS
   N-Acetyl-D-glucosamine [extracellular space] + Phosphoenolpyruvate [cytosol] => N-Acetyl-D-glucosamine 6-phosphate [cytosol] + Pyruvate [cytosol]
   Genes: k141_13_60 or k141_14_132 or (k141_13_60 and k141_14_132)

7. Galactose transport via PTS
   D-Galactose [extracellular space] + Phosphoenolpyruvate [cytosol] <=> D-Galactose 6-phosphate [cytosol] + Pyruvate [cytosol]
   Genes: k141_14_132

8. L-alanine transport via ABC system
   L-Alanine [extracellular space] + ATP [cytosol] + H2O [cytosol] => ADP [cytosol] + L-Alanine [cytosol] + H+ [cytosol] + Phosphate [cytosol]
   Genes: k141_18_243 or k141_18_358 or k141_18_475 or k141_18_476 or k141_18_602 or (k141_13_144 and k141_13_145 and k141_13_146 and k141_13_147)

9. ARBT6Pt
   Arbutin 6-phosphate [extracellular space] <=> Arbutin 6-phosphate [cytosol]

10. Arbutin transport via PEPPyr PTS
   Arbutin [extracellular space] + Phosphoenolpyruvate [cytosol] => Arbutin 6-phosphate [cytosol] + Pyruvate [cytosol]
   Genes: k141_14_132 or (k141_13_60 and k141_14_132)

11. L-arabinose transport via ABC system, EC 3.6.3.17
   L-Arabinose [extracellular space] + ATP [cytosol] + H2O [cytosol] => ADP [cytosol] + L-Arabinose [cytosol] + H+ [cytosol] + Phosphate [cytosol]
   Genes: k141_12_129 and k141_12_68 and k141_12_69

12. L-arabinose transport via proton symport
   L-Arabinose [extracellular space] + H+ [extracellular space] => L-Arabinose [cytosol] + H+ [cytosol]
   Genes: k141_12_69 or k141_7_10

13. L-ascorbate transport via PEP:Pyr PTS
   L-Ascorbate [extracellular space] + Phosphoenolpyruvate [cytosol] => L-ascorbate-6-phosphate [cytosol] + Pyruvate [cytosol]
   Genes: k141_14_132 and k141_14_136

14. L-aspartate transport via ABC system, EC 3.6.3.21
   L-Aspartate [extracellular space] + ATP [cytosol] + H2O [cytosol] => ADP [cytosol] + L-Aspartate [cytosol] + H+ [cytosol] + Phosphate [cytosol]
   Genes: k141_18_243 or k141_18_358 or k141_18_474 or k141_18_475 or k141_18_476 or k141_18_602 or (k141_18_475 and k141_18_476)

15. Beta Alanine transport in via proton symport
   Beta-Alanine [extracellular space] + H+ [extracellular space] => Beta-Alanine [cytosol] + H+ [cytosol]
   Genes: k141_17_59

16. Biotin ABC transporter
   ATP [cytosol] + Biotin [extracellular space] + H2O [cytosol] => ADP [cytosol] + Biotin [cytosol] + H+ [cytosol] + Phosphate [cytosol]
   Genes: k141_18_44 and k141_18_445

17. Benzaldehyde transport
   Benzaldehyde [cytosol] <=> Benzaldehyde [extracellular space]

18. Calcium efflux  via ABC system, EC 3.6.3.8
   ATP [cytosol] + Calcium [cytosol] + H2O [cytosol] => ADP [cytosol] + Calcium [extracellular space] + H+ [cytosol] + Phosphate [cytosol]
   Genes: k141_5_2

19. Cadmium transport out via ABC system, EC 3.6.3.3, 3.6.3.46
   ATP [cytosol] + Cadmium [cytosol] + H2O [cytosol] => ADP [cytosol] + Cadmium [extracellular space] + H+ [cytosol] + Phosphate [cytosol]
   Genes: k141_12_21 or k141_1_69

20. Choline transport via ABC system
   ATP [cytosol] + Choline [extracellular space] + H2O [cytosol] => ADP [cytosol] + Choline [cytosol] + H+ [cytosol] + Phosphate [cytosol]
   Genes: k141_16_25 or k141_18_197

21. COAt
   CoA [extracellular space] <=> CoA [cytosol]

22. L-cysteine transport via ABC system, EC 3.6.3.21
   ATP [cytosol] + L-Cysteine [extracellular space] + H2O [cytosol] => ADP [cytosol] + L-Cysteine [cytosol] + H+ [cytosol] + Phosphate [cytosol]
   Genes: k141_18_243 or k141_18_358 or k141_18_475 or k141_18_476 or k141_18_602 or (k141_18_358 and k141_18_359 and k141_18_360)

23. Cytidine transport in via proton symport
   Cytidine [extracellular space] + H+ [extracellular space] => Cytidine [cytosol] + H+ [cytosol]

24. D-alanine transport via proton symport
   D-Alanine [extracellular space] + H+ [extracellular space] => D-Alanine [cytosol] + H+ [cytosol]
   Genes: k141_14_235 or k141_1_94

25. Dextrin transport in via proton symport
   Dextrin [extracellular space] + H+ [extracellular space] => Dextrin [cytosol] + H+ [cytosol]

26. Dipeptide transport via ABC system  ala asp
   Ala L asp L [extracellular space] + ATP [cytosol] + H2O [cytosol] => ADP [cytosol] + Ala L asp L [cytosol] + H+ [cytosol] + Phosphate [cytosol]
   Genes: k141_16_40 and k141_16_70

27. Dipeptide transport via ABC system  gly glu
   ATP [cytosol] + Gly glu L [extracellular space] + H2O [cytosol] => ADP [cytosol] + Gly glu L [cytosol] + H+ [cytosol] + Phosphate [cytosol]
   Genes: k141_16_40 and k141_16_70

28. Dipeptide transport via ABC system  met ala
   ATP [cytosol] + H2O [cytosol] + Met L ala L C8H16N2O3S [extracellular space] => ADP [cytosol] + H+ [cytosol] + Met L ala L C8H16N2O3S [cytosol] + Phosphate [cytosol]
   Genes: k141_16_40 and k141_16_70

29. Dipeptide transport via ABC system  gly asp
   ATP [cytosol] + Gly asp L [extracellular space] + H2O [cytosol] => ADP [cytosol] + Gly asp L [cytosol] + H+ [cytosol] + Phosphate [cytosol]
   Genes: k141_16_40 and k141_16_70

30. Dipeptide transport via ABC system  gly pro L
   ATP [cytosol] + Gly pro L C7H12N2O3 [extracellular space] + H2O [cytosol] => ADP [cytosol] + Gly pro L C7H12N2O3 [cytosol] + H+ [cytosol] + Phosphate [cytosol]
   Genes: k141_16_40 and k141_16_70

31. Dipeptide transport via ABC system  cgly
   ATP [cytosol] + Cys Gly [extracellular space] + H2O [cytosol] => ADP [cytosol] + Cys Gly [cytosol] + H+ [cytosol] + Phosphate [cytosol]
   Genes: k141_16_40 and k141_16_70

32. Dipeptide transport via ABC system  ala glu
   Ala L glu L [extracellular space] + ATP [cytosol] + H2O [cytosol] => ADP [cytosol] + Ala L glu L [cytosol] + H+ [cytosol] + Phosphate [cytosol]
   Genes: k141_16_40 and k141_16_70

33. Dipeptide transport via ABC system  gly asn
   ATP [cytosol] + Gly asn L [extracellular space] + H2O [cytosol] => ADP [cytosol] + Gly asn L [cytosol] + H+ [cytosol] + Phosphate [cytosol]
   Genes: k141_16_40 and k141_16_70

34. 5-Deoxy-D-ribose transport by diffusion
   5'-deoxyribose [cytosol] => 5'-deoxyribose [extracellular space]

35. D-serine transport via proton symport
   H+ [extracellular space] + D-Serine [extracellular space] => H+ [cytosol] + D-Serine [cytosol]
   Genes: k141_14_235 or k141_1_94

36. 1-deoxy-d-xyluose transport
   1-deoxy-D-xylulose [extracellular space] <=> 1-deoxy-D-xylulose [periplasm]

37. Iron (II) transport via ABC system
   ATP [cytosol] + Fe2+ [extracellular space] + H2O [cytosol] => ADP [cytosol] + Fe2+ [cytosol] + H+ [cytosol] + Phosphate [cytosol]
   Genes: k141_18_157 or k141_18_371 or k141_18_436 or k141_18_97

38. Iron (III) transport via ABC system, EC 3.6.3.30
   ATP [cytosol] + Iron (Fe3+) [extracellular space] + H2O [cytosol] => ADP [cytosol] + Iron (Fe3+) [cytosol] + H+ [cytosol] + Phosphate [cytosol]
   Genes: k141_13_162 or k141_14_90 or k141_16_25 or k141_18_266 or k141_9_17

39. Ferric iron uptake, plasma membrane
   Iron (Fe3+) [extracellular space] <=> Iron (Fe3+) [cytosol]
   Genes: k141_14_225

40. Iron  III  dicitrate transport via ABC system
   ATP [cytosol] + 2 Citrate [extracellular space] + Iron (Fe3+) [extracellular space] + H2O [cytosol] => ADP [cytosol] + 2 Citrate [cytosol] + Iron (Fe3+) [cytosol] + H+ [cytosol] + Phosphate [cytosol]
   Genes: k141_18_371

41. D-fructose transport via PEP:Pyr PTS
   D-Fructose [extracellular space] + Phosphoenolpyruvate [cytosol] => D-Fructose 1-phosphate [cytosol] + Pyruvate [cytosol]
   Genes: k141_14_132 or k141_14_136 or (k141_14_132 and k141_14_138)

42. Galactitol transport via PEP:Pyr PTS
   Galactitol [extracellular space] + Phosphoenolpyruvate [cytosol] => Galactitol 1-phosphate [cytosol] + Pyruvate [cytosol]
   Genes: k141_14_132

43. D-galactose transport via ABC system, EC 3.6.3.17
   ATP [cytosol] + D-Galactose [extracellular space] + H2O [cytosol] => ADP [cytosol] + D-Galactose [cytosol] + H+ [cytosol] + Phosphate [cytosol]
   Genes: k141_18_464 or k141_4_25

44. D galactose transport in via proton symport
   D-Galactose [extracellular space] + H+ [extracellular space] => D-Galactose [cytosol] + H+ [cytosol]
   Genes: k141_4_29

45. D-glucosamine transport via PEP:Pyr PTS
   D-Glucosamine [extracellular space] + Phosphoenolpyruvate [cytosol] => D-Glucosamine 6-phosphate [cytosol] + Pyruvate [cytosol]
   Genes: k141_13_60 or k141_14_132

46. D-glucose transport via ABC system, EC 3.6.3.17
   ATP [cytosol] + D-Glucose [extracellular space] + H2O [cytosol] => ADP [cytosol] + D-Glucose [cytosol] + H+ [cytosol] + Phosphate [cytosol]
   Genes: k141_4_25 or (k141_10_9 and k141_14_195) or (k141_12_68 and k141_12_69) or (k141_10_9 and k141_12_68 and k141_18_593)

47. D-glucose transport via PEP:Pyr PTS
   D-Glucose [extracellular space] + Phosphoenolpyruvate [cytosol] => D-Glucose 6-phosphate [cytosol] + Pyruvate [cytosol]
   Genes: k141_13_60 or k141_14_132 or (k141_13_60 and k141_14_132)

48. L-glutamine transport via ABC system, EC 3.6.3.21
   ATP [cytosol] + L-Glutamine [extracellular space] + H2O [cytosol] => ADP [cytosol] + L-Glutamine [cytosol] + H+ [cytosol] + Phosphate [cytosol]
   Genes: k141_18_243 or k141_18_358 or k141_18_475 or k141_18_476 or k141_18_557 or k141_18_602 or (k141_18_473 and k141_18_557) or (k141_18_475 and k141_18_476) or (k141_18_358 and k141_18_359 and k141_18_602) or (k141_18_472 and k141_18_473 and k141_18_474 and k141_18_570) or (k141_18_475 and k141_18_568 and k141_18_570 and k141_18_571)

49. Glucan transport via ATP transporter
   ATP [cytosol] + Beta-1,3/1,4-glucan (Barley, n=6, Glc beta1->3,4 Glc) [extracellular space] + H2O [cytosol] => ADP [cytosol] + Beta-1,3/1,4-glucan (Barley, n=6, Glc beta1->3,4 Glc) [cytosol] + H+ [cytosol] + Phosphate [cytosol]
   Genes: k141_18_331

50. Glucan transport via ATP transporter
   ATP [cytosol] + Beta-1,3/1,4-glucan (Barley, n=4, Glc beta1->3,4 Glc) [extracellular space] + H2O [cytosol] => ADP [cytosol] + Beta-1,3/1,4-glucan (Barley, n=4, Glc beta1->3,4 Glc) [cytosol] + H+ [cytosol] + Phosphate [cytosol]
   Genes: k141_18_331

51. L-glutamate transport via ABC system, EC 3.6.3.21
   ATP [cytosol] + L-Glutamate [extracellular space] + H2O [cytosol] => ADP [cytosol] + L-Glutamate [cytosol] + H+ [cytosol] + Phosphate [cytosol]
   Genes: k141_18_243 or k141_18_358 or k141_18_474 or k141_18_475 or k141_18_476 or k141_18_602 or (k141_18_475 and k141_18_476)

52. Glycine betaine transport via ABC system
   ATP [cytosol] + Glycine betaine [extracellular space] + H2O [cytosol] => ADP [cytosol] + Glycine betaine [cytosol] + H+ [cytosol] + Phosphate [cytosol]
   Genes: k141_16_25 or k141_18_197 or k141_18_50 or (k141_18_50 and k141_18_7) or (k141_18_7 and k141_18_8)

53. Sn-Glycerol 3-phosphate transport via ABC system, EC 3.6.3.20
   ATP [cytosol] + Glycerol 3-phosphate [extracellular space] + H2O [cytosol] => ADP [cytosol] + Glycerol 3-phosphate [cytosol] + H+ [cytosol] + Phosphate [cytosol]
   Genes: (k141_10_9 and k141_13_131 and k141_14_194) or (k141_14_194 and k141_14_197 and k141_8_29)

54. Glycine transport via ABC system
   ATP [cytosol] + Glycine [periplasm] + H2O [cytosol] => ADP [cytosol] + Glycine [cytosol] + H+ [cytosol] + Phosphate [cytosol]
   Genes: (k141_18_474 and k141_18_570 and k141_18_603) or (k141_13_144 and k141_13_145 and k141_13_146 and k141_13_147)

55. Glutathione transport
   ATP [cytosol] + Reduced glutathione [extracellular space] + H2O [cytosol] => ADP [cytosol] + Reduced glutathione [cytosol] + H+ [cytosol] + Phosphate [cytosol]
   Genes: k141_16_70 or (k141_16_40 and k141_16_70) or (k141_16_70 and k141_18_588) or (k141_18_358 and k141_18_360) or (k141_18_358 and k141_18_475) or (k141_16_39 and k141_16_40 and k141_16_70) or (k141_16_39 and k141_16_70 and k141_18_588)

56. H2s transport (diffusion)
   Hydrogen sulfide [cytosol] <=> Hydrogen sulfide [extracellular space]
   Genes: none (spontaneous)

57. L-histidine transport via ABC system, EC 3.6.3.21
   ATP [cytosol] + H2O [cytosol] + L-Histidine [extracellular space] => ADP [cytosol] + H+ [cytosol] + L-Histidine [cytosol] + Phosphate [cytosol]
   Genes: k141_18_243 or k141_18_358 or k141_18_471 or k141_18_475 or k141_18_476 or k141_18_602

58. L histidine reversible transport via proton symport
   H+ [extracellular space] + L-Histidine [extracellular space] => H+ [cytosol] + L-Histidine [cytosol]
   Genes: k141_17_59

59. Hydroxymethl pyrimidine phosphate ABC transport
   4-Amino-5-hydroxymethyl-2-methylpyrimidine [extracellular space] + ATP [cytosol] + H2O [cytosol] => 4-Amino-5-hydroxymethyl-2-methylpyrimidine [cytosol] + ADP [cytosol] + H+ [cytosol] + Phosphate [cytosol]
   Genes: k141_18_56 and k141_18_57

60. L-isoleucine transport via ABC system
   ATP [cytosol] + H2O [cytosol] + L-Isoleucine [extracellular space] => ADP [cytosol] + H+ [cytosol] + L-Isoleucine [cytosol] + Phosphate [cytosol]
   Genes: k141_18_243 or k141_18_358 or k141_18_475 or k141_18_476 or k141_18_602 or (k141_13_144 and k141_13_145 and k141_13_146 and k141_13_147)

61. L isoleucine reversible transport via proton symport
   H+ [extracellular space] + L-Isoleucine [extracellular space] => H+ [cytosol] + L-Isoleucine [cytosol]
   Genes: k141_18_407 or (k141_18_406 and k141_18_407)

62. Myo-Inositol transport (transport mechanism unknown - evidence from biolog data)
   Myo-Inositol [extracellular space] <=> Myo-Inositol [cytosol]

63. Inositol transport in via ABC transport
   ATP [cytosol] + H2O [cytosol] + Myo-Inositol [extracellular space] => ADP [cytosol] + H+ [cytosol] + Myo-Inositol [cytosol] + Phosphate [cytosol]
   Genes: k141_10_9

64. Lactose transport via ABC system (import)
   ATP [cytosol] + H2O [cytosol] + Lactose [extracellular space] => ADP [cytosol] + H+ [cytosol] + Lactose [cytosol] + Phosphate [cytosol]
   Genes: k141_12_68 and k141_12_69

65. Cysteate transport via ABC system
   L-Cysteate [extracellular space] + ATP [cytosol] + H2O [cytosol] => L-Cysteate [cytosol] + ADP [cytosol] + H+ [cytosol] + Phosphate [cytosol]
   Genes: k141_13_119

66. L-leucine transport via ABC system
   ATP [cytosol] + H2O [cytosol] + L-Leucine [extracellular space] => ADP [cytosol] + H+ [cytosol] + L-Leucine [cytosol] + Phosphate [cytosol]
   Genes: k141_18_243 or k141_18_358 or k141_18_475 or k141_18_476 or k141_18_602 or (k141_13_144 and k141_13_145 and k141_13_146 and k141_13_147)

67. L leucine reversible transport via proton symport
   H+ [extracellular space] + L-Leucine [extracellular space] => H+ [cytosol] + L-Leucine [cytosol]
   Genes: k141_18_407 or k141_18_578 or (k141_18_406 and k141_18_407)

68. Lipoate transport via proton symport
   H+ [extracellular space] + Lipoate [extracellular space] => H+ [cytosol] + Lipoate [cytosol]
   Genes: k141_12_50

69. Laminoribiose transport via ABC-transporter
   ATP [cytosol] + H2O [cytosol] + Laminaribiose [extracellular space] => ADP [cytosol] + H+ [cytosol] + Laminaribiose [cytosol] + Phosphate [cytosol]
   Genes: k141_4_25

70. MALTHPabc
   ATP [cytosol] + H2O [cytosol] + Maltoheptaose [extracellular space] => ADP [cytosol] + H+ [cytosol] + Maltoheptaose [cytosol] + Phosphate [cytosol]
   Genes: k141_10_9 and k141_14_195

71. Maltohexaose transport via ABC system
   ATP [cytosol] + H2O [cytosol] + Maltohexaose [extracellular space] => ADP [cytosol] + H+ [cytosol] + Maltohexaose [cytosol] + Phosphate [cytosol]
   Genes: k141_10_9 and k141_14_149

72. Maltotriose transport via ABC system, EC 3.6.3
   ATP [cytosol] + H2O [cytosol] + Maltotriose [extracellular space] => ADP [cytosol] + H+ [cytosol] + Maltotriose [cytosol] + Phosphate [cytosol]
   Genes: k141_4_25 or (k141_10_9 and k141_14_149)

73. Maltose transport via ABC system, EC 3.6.3.19
   ATP [cytosol] + H2O [cytosol] + Maltose [extracellular space] => ADP [cytosol] + H+ [cytosol] + Maltose [cytosol] + Phosphate [cytosol]
   Genes: k141_10_9 or k141_14_149 or k141_4_25 or (k141_10_9 and k141_14_195) or (k141_12_68 and k141_12_69) or (k141_12_68 and k141_13_131) or (k141_14_194 and k141_14_195) or (k141_3_6 and k141_3_7) or (k141_10_9 and k141_12_68 and k141_18_593)

74. Maltose transport via PEP:Pyr PTS
   Maltose [extracellular space] + Phosphoenolpyruvate [cytosol] => Maltose 6'-phosphate [cytosol] + Pyruvate [cytosol]
   Genes: k141_13_60 or k141_14_132 or (k141_13_60 and k141_14_132)

75. D-Malate transport (transport mechanism unknown - evidence from biolog data)
   D-Malate [extracellular space] <=> D-Malate [cytosol]

76. Mannobiose transport via ABC transporter
   ATP [cytosol] + H2O [cytosol] + Mannobiose (beta-1,4) [extracellular space] => ADP [cytosol] + H+ [cytosol] + Mannobiose (beta-1,4) [cytosol] + Phosphate [cytosol]
   Genes: k141_16_41

77. D-mannose transport via PEP:Pyr PTS
   D-Mannose [extracellular space] + Phosphoenolpyruvate [cytosol] => D-Mannose 6-phosphate [cytosol] + Pyruvate [cytosol]
   Genes: k141_14_132 or (k141_13_60 and k141_14_132)

78. Melibiose transport via ABC system (import)
   ATP [cytosol] + H2O [cytosol] + Melibiose [extracellular space] => ADP [cytosol] + H+ [cytosol] + Melibiose [cytosol] + Phosphate [cytosol]
   Genes: k141_4_25

79. D-methionine transport via ABC system
   ATP [cytosol] + H2O [cytosol] + D-Methionine [extracellular space] => ADP [cytosol] + H+ [cytosol] + D-Methionine [cytosol] + Phosphate [cytosol]
   Genes: (k141_18_564 and k141_18_565 and k141_18_9) or (k141_18_565 and k141_18_566 and k141_18_7) or (k141_18_565 and k141_18_7 and k141_18_9) or (k141_18_358 and k141_18_359 and k141_18_474 and k141_18_603)

80. L-Methionine S-oxide transport via ABC system
   ATP [cytosol] + H2O [cytosol] + L-Methionine Sulfoxide [extracellular space] => ADP [cytosol] + H+ [cytosol] + L-Methionine Sulfoxide [cytosol] + Phosphate [cytosol]
   Genes: k141_18_564 and k141_18_9

81. L-Methionine R-oxide transport via ABC system
   ATP [cytosol] + H2O [cytosol] + L-methionine-R-sulfoxide [extracellular space] => ADP [cytosol] + H+ [cytosol] + L-methionine-R-sulfoxide [cytosol] + Phosphate [cytosol]
   Genes: k141_18_564 and k141_18_9

82. L methionine R oxide transport via ABC system
   ATP [cytosol] + H2O [cytosol] + L methionine R oxide [extracellular space] => ADP [cytosol] + H+ [cytosol] + L methionine R oxide [cytosol] + Phosphate [cytosol]
   Genes: (k141_18_565 and k141_18_7 and k141_18_9) or (k141_18_358 and k141_18_359 and k141_18_474 and k141_18_603)

83. L methionine S oxide transport via ABC system
   ATP [cytosol] + H2O [cytosol] + L Methionine S oxide [extracellular space] => ADP [cytosol] + H+ [cytosol] + L Methionine S oxide [cytosol] + Phosphate [cytosol]
   Genes: (k141_18_565 and k141_18_7 and k141_18_9) or (k141_18_358 and k141_18_359 and k141_18_474 and k141_18_603)

84. L-methionine transport via ABC system
   ATP [cytosol] + H2O [cytosol] + L-Methionine [extracellular space] => ADP [cytosol] + H+ [cytosol] + L-Methionine [cytosol] + Phosphate [cytosol]
   Genes: k141_18_243 or k141_18_358 or k141_18_475 or k141_18_476 or k141_18_602 or (k141_18_566 and k141_18_7) or (k141_18_7 and k141_18_9) or (k141_18_564 and k141_18_565 and k141_18_9) or (k141_18_565 and k141_18_566 and k141_18_7) or (k141_18_565 and k141_18_7 and k141_18_9) or (k141_18_358 and k141_18_359 and k141_18_474 and k141_18_603)

85. Mannitol transport via PEP:Pyr PTS
   D-Mannitol [extracellular space] + Phosphoenolpyruvate [cytosol] => D-Mannitol 1-phosphate [cytosol] + Pyruvate [cytosol]
   Genes: k141_14_132

86. Methanesulfonate transport via ABC system
   ATP [cytosol] + H2O [cytosol] + Methanesulfonate [extracellular space] => ADP [cytosol] + H+ [cytosol] + Methanesulfonate [cytosol] + Phosphate [cytosol]
   Genes: k141_13_119

87. Sodium proton antiporter (H:NA is 2)
   2 H+ [extracellular space] + Sodium [cytosol] => 2 H+ [cytosol] + Sodium [extracellular space]
   Genes: k141_1_96 or (k141_18_429 and k141_1_96)

88. Nickel transport via ABC system, EC 3.6.3.24
   ATP [cytosol] + H2O [cytosol] + Nickel [extracellular space] => ADP [cytosol] + H+ [cytosol] + Nickel [cytosol] + Phosphate [cytosol]
   Genes: k141_16_72 or k141_18_565 or (k141_16_39 and k141_16_40 and k141_18_589) or (k141_18_586 and k141_18_588 and k141_18_589)

89. L phenylalanine reversible transport via proton symport
   H+ [extracellular space] + L-Phenylalanine [extracellular space] => H+ [cytosol] + L-Phenylalanine [cytosol]
   Genes: k141_14_235 or (k141_14_8 and k141_1_94)

90. Phosphate transport via ABC system, EC 3.6.3.27
   ATP [cytosol] + H2O [cytosol] + Phosphate [extracellular space] => ADP [cytosol] + H+ [cytosol] + 2 Phosphate [cytosol]
   Genes: k141_14_24 or k141_14_25 or k141_14_26 or (k141_14_24 and k141_14_25) or (k141_14_24 and k141_14_26) or (k141_14_24 and k141_14_25 and k141_14_26) or (k141_14_24 and k141_14_25 and k141_14_27) or (k141_14_24 and k141_14_25 and k141_14_26 and k141_14_27)

91. Propanoyl phosphate transport (transport mechanism unknown - evidence from biolog data)
   Propanoyl phosphate [extracellular space] <=> Propanoyl phosphate [cytosol]

92. Diphosphate transport in via ABC system
   ATP [cytosol] + H2O [cytosol] + Diphosphate [extracellular space] => ADP [cytosol] + H+ [cytosol] + Phosphate [cytosol] + Diphosphate [cytosol]
   Genes: k141_14_24

93. Tripeptide Opp3 transport
   ATP [cytosol] + H2O [cytosol] + Proline-histidine-glutamine tripeptide [extracellular space] => ADP [cytosol] + H+ [cytosol] + Phosphate [cytosol] + Proline-histidine-glutamine tripeptide [cytosol]
   Genes: k141_16_38 and k141_16_40 and k141_18_585

94. L-proline transport via ABC system
   ATP [cytosol] + H2O [cytosol] + L-Proline [extracellular space] => ADP [cytosol] + H+ [cytosol] + Phosphate [cytosol] + L-Proline [cytosol]
   Genes: k141_16_144 or k141_18_243 or k141_18_358 or k141_18_475 or k141_18_476 or k141_18_602 or (k141_18_50 and k141_18_7) or (k141_18_7 and k141_18_8)

95. Putrescine transport via ABC system, EC 3.6.3.31
   ATP [cytosol] + H2O [cytosol] + Putrescine [extracellular space] => ADP [cytosol] + H+ [cytosol] + Phosphate [cytosol] + Putrescine [cytosol]
   Genes: k141_10_19 or k141_13_162 or k141_14_219 or k141_18_313 or k141_18_445 or k141_9_17 or (k141_13_162 and k141_14_194)

96. Agmatine/putrescine antiporter (periplasm)
   Agmatine [periplasm] + Putrescine [cytosol] <=> Agmatine [cytosol] + Putrescine [periplasm]
   Genes: k141_1_94

97. Riboflavin transport in via proton symport
   H+ [extracellular space] + Riboflavin C17H20N4O6 [extracellular space] => H+ [cytosol] + Riboflavin C17H20N4O6 [cytosol]
   Genes: k141_18_44 and k141_18_445

98. L-Rhamnose transport (transport mechanism unknown - evidence from biolog data)
   L-Rhamnose [extracellular space] <=> L-Rhamnose [cytosol]

99. L-rhamnose transport (ATP-dependent)
   ATP [cytosol] + H2O [cytosol] + L-Rhamnose [extracellular space] => ADP [cytosol] + H+ [cytosol] + Phosphate [cytosol] + L-Rhamnose [cytosol]
   Genes: k141_16_38 and k141_16_39 and k141_16_41 and k141_16_70

100. Tripeptide transport
   ATP [cytosol] + H2O [cytosol] + Serine-glutamine-glycine tripeptide [extracellular space] => ADP [cytosol] + H+ [cytosol] + Phosphate [cytosol] + Serine-glutamine-glycine tripeptide [cytosol]
   Genes: k141_16_38 and k141_16_40 and k141_18_585

101. L-serine transport via ABC system (periplasm)
   ATP [cytosol] + H2O [cytosol] + L-Serine [periplasm] => ADP [cytosol] + H+ [cytosol] + Phosphate [cytosol] + L-Serine [cytosol]
   Genes: k141_13_144 and k141_13_145 and k141_13_146 and k141_13_147

102. L serine reversible transport via proton symport
   H+ [extracellular space] + L-Serine [extracellular space] => H+ [cytosol] + L-Serine [cytosol]
   Genes: k141_14_235 or k141_1_94

103. SKMt2
   H+ [extracellular space] + Shikimate [extracellular space] => H+ [cytosol] + Shikimate [cytosol]
   Genes: k141_1_87

104. Siderophore Mediated Iron Acquisition: Staphyloferrin A transport via ABC
   ATP [cytosol] + H2O [cytosol] + Iron bound extracellular staphyloferrin B [extracellular space] => ADP [cytosol] + Fe2+ [cytosol] + H+ [cytosol] + Phosphate [cytosol] + Staphyloferrin B [cytosol]
   Genes: k141_18_371

105. STFRNBt
   Staphyloferrin B [cytosol] => Staphyloferrin B [extracellular space]

106. Siderophore Mediated Iron Acquisition: Staphyloferrin B transport via ABC
   ATP [cytosol] + H2O [cytosol] + Iron bound extracellular staphyloferrin A [extracellular space] => ADP [cytosol] + Fe2+ [cytosol] + H+ [cytosol] + Phosphate [cytosol] + Staphyloferrin A [cytosol]
   Genes: k141_18_371

107. Siderophore Mediated Iron Acquisition: Staphyloferrin A export
   ATP [cytosol] + H2O [cytosol] + Staphyloferrin A [cytosol] => ADP [cytosol] + H+ [cytosol] + Phosphate [cytosol] + Staphyloferrin A [extracellular space]
   Genes: k141_18_371

108. Spermidine transport via ABC system, EC 3.6.3.31
   ATP [cytosol] + H2O [cytosol] + Spermidine [extracellular space] => ADP [cytosol] + H+ [cytosol] + Phosphate [cytosol] + Spermidine [cytosol]
   Genes: k141_10_19 or k141_13_162 or k141_14_194 or k141_18_445 or k141_9_17

109. Sucrose ABC transporter (periplasm)
   ATP [cytosol] + H2O [cytosol] + Sucrose [periplasm] => ADP [cytosol] + H+ [cytosol] + Phosphate [cytosol] + Sucrose [cytosol]
   Genes: k141_10_9 and k141_12_69 and k141_14_194

110. Sucrose transport via PEP:Pyr PTS
   Phosphoenolpyruvate [cytosol] + Sucrose [extracellular space] => Pyruvate [cytosol] + Sucrose 6-phosphate [cytosol]
   Genes: k141_13_60 or k141_14_132 or (k141_13_60 and k141_14_132)

111. Sulfate transport via ABC system, EC 3.6.3.25
   ATP [cytosol] + H2O [cytosol] + Sulfate [extracellular space] => ADP [cytosol] + H+ [cytosol] + Phosphate [cytosol] + Sulfate [cytosol]
   Genes: k141_16_105 or k141_18_243 or k141_7_42

112. Sulfur diffusion
   Sulfur [extracellular space] <=> Sulfur [cytosol]
   Genes: none (spontaneous)

113. Tartrate/succinate antiporter
   Succinate [cytosol] + L-tartrate [extracellular space] <=> Succinate [extracellular space] + L-tartrate [cytosol]

114. Taurine transport via ABC system, EC 3.6.3.36
   ATP [cytosol] + H2O [cytosol] + Taurine [extracellular space] => ADP [cytosol] + H+ [cytosol] + Phosphate [cytosol] + Taurine [cytosol]
   Genes: k141_13_119 or k141_18_197 or k141_18_57

115. Thiamine transport via ABC system
   ATP [cytosol] + H2O [cytosol] + Thiamin [extracellular space] => ADP [cytosol] + H+ [cytosol] + Phosphate [cytosol] + Thiamin [cytosol]
   Genes: k141_18_56 and k141_18_57

116. L threonine reversible transport via proton symport
   H+ [extracellular space] + L-Threonine [extracellular space] => H+ [cytosol] + L-Threonine [cytosol]
   Genes: k141_14_235

117. Trehalose  transport via ABC system
   ATP [cytosol] + H2O [cytosol] + Trehalose [extracellular space] => ADP [cytosol] + H+ [cytosol] + Phosphate [cytosol] + Trehalose [cytosol]
   Genes: k141_4_25 or (k141_10_9 and k141_14_195)

118. Trehalose transport via PEP:Pyr PTS, EC 2.7.1.69
   Phosphoenolpyruvate [cytosol] + Trehalose [extracellular space] => Pyruvate [cytosol] + Alpha,alpha'-Trehalose 6-phosphate [cytosol]
   Genes: k141_14_132 or (k141_13_60 and k141_14_132)

119. L tryptophan reversible transport via proton symport
   H+ [extracellular space] + L-Tryptophan [extracellular space] => H+ [cytosol] + L-Tryptophan [cytosol]
   Genes: k141_14_235 or k141_1_94

120. Thiosulfate transport via ABC system, EC 3.6.3.25
   ATP [cytosol] + H2O [cytosol] + Thiosulfate [extracellular space] => ADP [cytosol] + H+ [cytosol] + Phosphate [cytosol] + Thiosulfate [cytosol]
   Genes: k141_7_42

121. L tyrosine reversible transport via proton symport
   H+ [extracellular space] + L-Tyrosine [extracellular space] => H+ [cytosol] + L-Tyrosine [cytosol]
   Genes: k141_14_235 or k141_1_94

122. Urate permease
   H+ [extracellular space] + Urate [extracellular space] => H+ [cytosol] + Urate [cytosol]
   Genes: k141_18_271 or k141_18_336

123. Uracil transport in via proton symport
   H+ [extracellular space] + Uracil [extracellular space] => H+ [cytosol] + Uracil [cytosol]
   Genes: k141_18_271 or k141_18_422

124. L-valine transport via ABC system
   ATP [cytosol] + H2O [cytosol] + L-Valine [extracellular space] => ADP [cytosol] + H+ [cytosol] + Phosphate [cytosol] + L-Valine [cytosol]
   Genes: k141_18_243 or k141_18_358 or k141_18_475 or k141_18_476 or k141_18_602 or (k141_13_144 and k141_13_145 and k141_13_146 and k141_13_147)

125. L valine reversible transport via proton symport
   H+ [extracellular space] + L-Valine [extracellular space] => H+ [cytosol] + L-Valine [cytosol]
   Genes: k141_18_407 or k141_18_578 or (k141_18_406 and k141_18_407)

126. Xanthine transport in via proton symport
   H+ [extracellular space] + Xanthine [extracellular space] => H+ [cytosol] + Xanthine [cytosol]
   Genes: k141_18_336

127. Xylotriose ABC transport
   ATP [cytosol] + H2O [cytosol] + Xylotriose [extracellular space] => ADP [cytosol] + H+ [cytosol] + Phosphate [cytosol] + Xylotriose [cytosol]
   Genes: k141_18_331

128. Oligo-xylan ABC transport
   ATP [cytosol] + H2O [cytosol] + Xylan (4 backbone units, 1 glcur side chain) [extracellular space] => ADP [cytosol] + H+ [cytosol] + Phosphate [cytosol] + Xylan (4 backbone units, 1 glcur side chain) [cytosol]
   Genes: k141_18_331 or (k141_16_38 and k141_16_39 and k141_16_70 and k141_18_589)

129. Xylobiose ABC transport
   ATP [cytosol] + H2O [cytosol] + Xylobiose [extracellular space] => ADP [cytosol] + H+ [cytosol] + Phosphate [cytosol] + Xylobiose [cytosol]
   Genes: k141_18_331

130. D-xylose transport via ABC system
   ATP [cytosol] + H2O [cytosol] + D-Xylose [extracellular space] => ADP [cytosol] + H+ [cytosol] + Phosphate [cytosol] + D-Xylose [cytosol]
   Genes: k141_18_331 or k141_18_463 or (k141_16_38 and k141_16_39 and k141_16_70 and k141_18_589)

131. D-xylose transport in via proton symport
   H+ [extracellular space] + D-Xylose [extracellular space] => H+ [cytosol] + D-Xylose [cytosol]
   Genes: k141_12_69

132. Facilitated diffusion
   Folate [extracellular space] => Folate [cytosol]
   Genes: k141_18_44 and k141_18_445

133. Acetoin transport via ABC system
   R Acetoin [extracellular space] + ATP [cytosol] + H2O [cytosol] => R Acetoin [cytosol] + ADP [cytosol] + H+ [cytosol] + Phosphate [cytosol]
   Genes: k141_18_442 or (k141_18_555 and k141_18_557 and k141_18_97)

134. Acetoin efflux  via ABC system
   R Acetoin [cytosol] + ATP [cytosol] + H2O [cytosol] => R Acetoin [extracellular space] + ADP [cytosol] + H+ [cytosol] + Phosphate [cytosol]
   Genes: k141_18_555 and k141_18_557 and k141_18_97

135. Cadminum transport out via antiport
   Cadmium [cytosol] + H+ [extracellular space] + Potassium [extracellular space] => Cadmium [extracellular space] + H+ [cytosol] + Potassium [cytosol]
   Genes: k141_16_95

136. Potassium transport via uniport (facilitated diffusion)
   Potassium [extracellular space] <=> Potassium [cytosol]
   Genes: k141_18_91

137. Ammonium transport out via K+ antiport
   Potassium [cytosol] + Ammonium [extracellular space] => Potassium [extracellular space] + Ammonium [cytosol]
   Genes: k141_14_206

138. Zinc transport out via antiport
   H+ [extracellular space] + Potassium [extracellular space] + Zinc [cytosol] => H+ [cytosol] + Potassium [cytosol] + Zinc [extracellular space]
   Genes: k141_16_95

139. Zinc transport via ABC system, EC 3.6.3.5
   ATP [cytosol] + H2O [cytosol] + Zinc [extracellular space] => ADP [cytosol] + H+ [cytosol] + Phosphate [cytosol] + Zinc [cytosol]
   Genes: k141_18_266 or k141_18_371 or k141_1_69 or k141_9_17 or (k141_18_371 and k141_18_372) or (k141_18_586 and k141_18_588 and k141_18_589)

140. Cobalt (Co+2) transport via diffusion (extracellular to cytoplasm)
   Co2+ [cytosol] <=> Co2+ [extracellular space]
   Genes: k141_18_224

141. Cobalt transport via ABC system
   ATP [cytosol] + Co2+ [extracellular space] + H2O [cytosol] => ADP [cytosol] + Co2+ [cytosol] + H+ [cytosol] + Phosphate [cytosol]
   Genes: k141_18_44 or k141_18_445 or (k141_18_44 and k141_18_445) or (k141_18_586 and k141_18_588 and k141_18_589)

142. Copper transport via ABC system, EC 3.6.3.4
   ATP [cytosol] + Copper [extracellular space] + H2O [cytosol] => ADP [cytosol] + Copper [cytosol] + H+ [cytosol] + Phosphate [cytosol]
   Genes: k141_12_21

143. Copper export via ATPase, EC 3.6.3.4
   ATP [cytosol] + Copper [cytosol] + H2O [cytosol] => ADP [cytosol] + Copper [extracellular space] + H+ [cytosol] + Phosphate [cytosol]
   Genes: k141_12_21

144. Magnesium transport via ABC system, EC 3.6.3.2
   ATP [cytosol] + H2O [cytosol] + Magnesium [extracellular space] => ADP [cytosol] + H+ [cytosol] + Magnesium [cytosol] + Phosphate [cytosol]
   Genes: k141_16_32 or k141_18_224

145. Magnesium transport in/out via permease (no H+)
   Magnesium [cytosol] <=> Magnesium [extracellular space]
   Genes: k141_18_224

146. Manganese transport via ABC system, EC 3.6.3.35
   ATP [cytosol] + H2O [cytosol] + Manganese [extracellular space] => ADP [cytosol] + H+ [cytosol] + Manganese [cytosol] + Phosphate [cytosol]
   Genes: k141_18_189 or k141_18_372 or k141_9_17 or (k141_18_370 and k141_18_371)

147. T0034b, EC 3.6.3.35
   ATP [cytosol] + H2O [cytosol] + Manganese [cytosol] => ADP [cytosol] + H+ [cytosol] + Manganese [extracellular space] + Phosphate [cytosol]
   Genes: k141_18_372

148. Manganese transport in via proton symport
   H+ [extracellular space] + Manganese [extracellular space] => H+ [cytosol] + Manganese [cytosol]
   Genes: k141_12_124

149. Mn2t
   2 H+ [extracellular space] + Manganese [cytosol] => 2 H+ [cytosol] + Manganese [extracellular space]
   Genes: k141_12_124

150. Molybdate transport via ABC system, EC 3.6.3.29
   ATP [cytosol] + H2O [cytosol] + Molybdate [extracellular space] => ADP [cytosol] + H+ [cytosol] + Molybdate [cytosol] + Phosphate [cytosol]
   Genes: k141_12_68 or k141_4_3 or (k141_13_132 and k141_14_68)

151. T06232b, EC 3.6.3.29
   ATP [cytosol] + H2O [cytosol] + Molybdate [cytosol] => ADP [cytosol] + H+ [cytosol] + Molybdate [extracellular space] + Phosphate [cytosol]
   Genes: k141_13_132 and k141_14_68

152. D-ribose transport via ABC system, EC 3.6.3.17
   ATP [cytosol] + H2O [cytosol] + D-Ribose [extracellular space] => ADP [cytosol] + H+ [cytosol] + Phosphate [cytosol] + D-Ribose [cytosol]
   Genes: (k141_10_9 and k141_14_195) or (k141_12_68 and k141_12_69) or (k141_18_461 and k141_18_463) or (k141_18_462 and k141_18_463) or (k141_10_9 and k141_12_68 and k141_18_593) or (k141_18_461 and k141_18_463 and k141_18_464) or (k141_18_462 and k141_18_463 and k141_18_464)

153. D ribose transport out via ABC system
   ATP [cytosol] + H2O [cytosol] + D-Ribose [cytosol] => ADP [cytosol] + H+ [cytosol] + Phosphate [cytosol] + D-Ribose [extracellular space]
   Genes: k141_18_461 and k141_18_463 and k141_18_464

Genes: k141_13_60, k141_14_132, k141_18_442, k141_18_555, k141_18_557, k141_18_97, k141_1_94, k141_18_243, k141_18_358, k141_18_475, k141_18_476, k141_18_602, k141_13_144, k141_13_145, k141_13_146, k141_13_147, k141_12_129, k141_12_68, k141_12_69, k141_7_10, k141_14_136, k141_18_474, k141_17_59, k141_18_44, k141_18_445, k141_5_2, k141_12_21, k141_1_69, k141_16_95, k141_16_25, k141_18_197, k141_18_224, k141_18_586, k141_18_588, k141_18_589, k141_18_359, k141_18_360, k141_14_235, k141_16_40, k141_16_70, k141_18_157, k141_18_371, k141_18_436, k141_13_162, k141_14_90, k141_18_266, k141_9_17, k141_14_225, k141_14_138, k141_18_464, k141_4_25, k141_4_29, k141_10_9, k141_14_195, k141_18_593, k141_18_473, k141_18_472, k141_18_570, k141_18_568, k141_18_571, k141_18_331, k141_18_50, k141_18_7, k141_18_8, k141_13_131, k141_14_194, k141_14_197, k141_8_29, k141_18_603, k141_16_39, k141_18_471, k141_18_56, k141_18_57, k141_18_407, k141_18_406, k141_18_91, k141_13_119, k141_18_578, k141_12_50, k141_14_149, k141_3_6, k141_3_7, k141_16_41, k141_18_564, k141_18_565, k141_18_9, k141_18_566, k141_16_32, k141_18_189, k141_18_372, k141_18_370, k141_12_124, k141_4_3, k141_13_132, k141_14_68, k141_1_96, k141_18_429, k141_14_206, k141_16_72, k141_14_8, k141_14_24, k141_14_25, k141_14_26, k141_14_27, k141_16_38, k141_18_585, k141_16_144, k141_10_19, k141_14_219, k141_18_313, k141_18_461, k141_18_463, k141_18_462, k141_1_87, k141_16_105, k141_7_42, k141_18_271, k141_18_336, k141_18_422

Subsystem: Transport